pcSecKmarx_NG (edkerk/pcSecYeastSpecies): Reactions with no subsystem (part 93 of 119)
Organism: an organism or community that the file does not name
17609 reactions and 738 genes.

15832. r_KLMA_50151_peptide_translation
   957 ATP + 1914 H2O + 957 GTP + 20 Val-tRNA(Val) + 25 Ile-tRNA(Ile) + 51 Leu-tRNA(Leu) + 9 Trp-tRNA(Trp) + 15 Met-tRNA(Met) + 10 Cys-tRNA(Cys) + 8 His-tRNA(His) + 17 Tyr-tRNA(Tyr) + 20 Ala-tRNA(Ala) + 19 Asn-tRNA(Asn) + 24 Gln-tRNA(Gln) + 32 Gly-tRNA(Gly) + 34 Lys-tRNA(Lys) + 24 Phe-tRNA(Phe) + 24 Pro-tRNA(Pro) + 44 Ser-tRNA(Ser) + 26 Thr-tRNA(Thr) + 35 Asp-tRNA(Asp) + 17 s_0428 + 24 s_0748 → 1914 H+ + 957 ADP + 1914 phosphate + 957 GDP + 20 tRNA(Val), cytoplasmic + 25 tRNA(Ile), cytoplasmic + 51 tRNA(Leu), cytoplasmic + 9 tRNA(Trp), cytoplasmic + 15 tRNA(Met), cytoplasmic + 10 tRNA(Cys), cytoplasmic + 8 tRNA(His), cytoplasmic + 17 tRNA(Tyr), cytoplasmic + 20 tRNA(Ala), cytoplasmic + 19 tRNA(Asn), cytoplasmic + 24 tRNA(Gln), cytoplasmic + 32 tRNA(Gly), cytoplasmic + 34 tRNA(Lys), cytoplasmic + 24 tRNA(Phe), cytoplasmic + 24 tRNA(Pro), cytoplasmic + 44 tRNA(Ser), cytoplasmic + 26 tRNA(Thr), cytoplasmic + 35 tRNA(Asp), cytoplasmic + KLMA 50151 peptide + 17 s_1583 + 24 s_1591  (cytoplasm)

15833. r_KLMA_50154_peptide_translation
   1571 ATP + 3142 H2O + 1571 GTP + 50 Val-tRNA(Val) + 55 Ile-tRNA(Ile) + 55 Leu-tRNA(Leu) + 9 Trp-tRNA(Trp) + 18 Met-tRNA(Met) + 11 Cys-tRNA(Cys) + 22 His-tRNA(His) + 14 Tyr-tRNA(Tyr) + 67 Ala-tRNA(Ala) + 21 Asn-tRNA(Asn) + 28 Gln-tRNA(Gln) + 61 Gly-tRNA(Gly) + 58 Lys-tRNA(Lys) + 32 Phe-tRNA(Phe) + 44 Pro-tRNA(Pro) + 50 Ser-tRNA(Ser) + 45 Thr-tRNA(Thr) + 58 Asp-tRNA(Asp) + 32 s_0428 + 55 s_0748 → 3142 H+ + 1571 ADP + 3142 phosphate + 1571 GDP + 50 tRNA(Val), cytoplasmic + 55 tRNA(Ile), cytoplasmic + 55 tRNA(Leu), cytoplasmic + 9 tRNA(Trp), cytoplasmic + 18 tRNA(Met), cytoplasmic + 11 tRNA(Cys), cytoplasmic + 22 tRNA(His), cytoplasmic + 14 tRNA(Tyr), cytoplasmic + 67 tRNA(Ala), cytoplasmic + 21 tRNA(Asn), cytoplasmic + 28 tRNA(Gln), cytoplasmic + 61 tRNA(Gly), cytoplasmic + 58 tRNA(Lys), cytoplasmic + 32 tRNA(Phe), cytoplasmic + 44 tRNA(Pro), cytoplasmic + 50 tRNA(Ser), cytoplasmic + 45 tRNA(Thr), cytoplasmic + 58 tRNA(Asp), cytoplasmic + KLMA 50154 peptide + 32 s_1583 + 55 s_1591  (cytoplasm)

15834. r_KLMA_50161_peptide_translation
   1179 ATP + 2358 H2O + 1179 GTP + 60 Val-tRNA(Val) + 30 Ile-tRNA(Ile) + 51 Leu-tRNA(Leu) + Trp-tRNA(Trp) + 9 Met-tRNA(Met) + 8 Cys-tRNA(Cys) + 14 His-tRNA(His) + 12 Tyr-tRNA(Tyr) + 51 Ala-tRNA(Ala) + 24 Asn-tRNA(Asn) + 12 Gln-tRNA(Gln) + 55 Gly-tRNA(Gly) + 48 Lys-tRNA(Lys) + 26 Phe-tRNA(Phe) + 20 Pro-tRNA(Pro) + 43 Ser-tRNA(Ser) + 28 Thr-tRNA(Thr) + 38 Asp-tRNA(Asp) + 16 s_0428 + 43 s_0748 → 2358 H+ + 1179 ADP + 2358 phosphate + 1179 GDP + 60 tRNA(Val), cytoplasmic + 30 tRNA(Ile), cytoplasmic + 51 tRNA(Leu), cytoplasmic + tRNA(Trp), cytoplasmic + 9 tRNA(Met), cytoplasmic + 8 tRNA(Cys), cytoplasmic + 14 tRNA(His), cytoplasmic + 12 tRNA(Tyr), cytoplasmic + 51 tRNA(Ala), cytoplasmic + 24 tRNA(Asn), cytoplasmic + 12 tRNA(Gln), cytoplasmic + 55 tRNA(Gly), cytoplasmic + 48 tRNA(Lys), cytoplasmic + 26 tRNA(Phe), cytoplasmic + 20 tRNA(Pro), cytoplasmic + 43 tRNA(Ser), cytoplasmic + 28 tRNA(Thr), cytoplasmic + 38 tRNA(Asp), cytoplasmic + KLMA 50161 peptide + 16 s_1583 + 43 s_1591  (cytoplasm)

15835. r_KLMA_50177_peptide_translation
   2961 ATP + 5922 H2O + 2961 GTP + 85 Val-tRNA(Val) + 98 Ile-tRNA(Ile) + 154 Leu-tRNA(Leu) + 14 Trp-tRNA(Trp) + 27 Met-tRNA(Met) + 11 Cys-tRNA(Cys) + 32 His-tRNA(His) + 49 Tyr-tRNA(Tyr) + 56 Ala-tRNA(Ala) + 102 Asn-tRNA(Asn) + 54 Gln-tRNA(Gln) + 80 Gly-tRNA(Gly) + 82 Lys-tRNA(Lys) + 71 Phe-tRNA(Phe) + 66 Pro-tRNA(Pro) + 164 Ser-tRNA(Ser) + 97 Thr-tRNA(Thr) + 75 Asp-tRNA(Asp) + 78 s_0428 + 85 s_0748 → 5922 H+ + 2961 ADP + 5922 phosphate + 2961 GDP + 85 tRNA(Val), cytoplasmic + 98 tRNA(Ile), cytoplasmic + 154 tRNA(Leu), cytoplasmic + 14 tRNA(Trp), cytoplasmic + 27 tRNA(Met), cytoplasmic + 11 tRNA(Cys), cytoplasmic + 32 tRNA(His), cytoplasmic + 49 tRNA(Tyr), cytoplasmic + 56 tRNA(Ala), cytoplasmic + 102 tRNA(Asn), cytoplasmic + 54 tRNA(Gln), cytoplasmic + 80 tRNA(Gly), cytoplasmic + 82 tRNA(Lys), cytoplasmic + 71 tRNA(Phe), cytoplasmic + 66 tRNA(Pro), cytoplasmic + 164 tRNA(Ser), cytoplasmic + 97 tRNA(Thr), cytoplasmic + 75 tRNA(Asp), cytoplasmic + KLMA 50177 peptide + 78 s_1583 + 85 s_1591  (cytoplasm)

15836. r_KLMA_50178_peptide_translation
   877 ATP + 1754 H2O + 877 GTP + 30 Val-tRNA(Val) + 30 Ile-tRNA(Ile) + 44 Leu-tRNA(Leu) + 3 Trp-tRNA(Trp) + 6 Met-tRNA(Met) + 10 Cys-tRNA(Cys) + 14 His-tRNA(His) + 12 Tyr-tRNA(Tyr) + 39 Ala-tRNA(Ala) + 20 Asn-tRNA(Asn) + 15 Gln-tRNA(Gln) + 34 Gly-tRNA(Gly) + 26 Lys-tRNA(Lys) + 17 Phe-tRNA(Phe) + 21 Pro-tRNA(Pro) + 32 Ser-tRNA(Ser) + 17 Thr-tRNA(Thr) + 18 Asp-tRNA(Asp) + 17 s_0428 + 33 s_0748 → 1754 H+ + 877 ADP + 1754 phosphate + 877 GDP + 30 tRNA(Val), cytoplasmic + 30 tRNA(Ile), cytoplasmic + 44 tRNA(Leu), cytoplasmic + 3 tRNA(Trp), cytoplasmic + 6 tRNA(Met), cytoplasmic + 10 tRNA(Cys), cytoplasmic + 14 tRNA(His), cytoplasmic + 12 tRNA(Tyr), cytoplasmic + 39 tRNA(Ala), cytoplasmic + 20 tRNA(Asn), cytoplasmic + 15 tRNA(Gln), cytoplasmic + 34 tRNA(Gly), cytoplasmic + 26 tRNA(Lys), cytoplasmic + 17 tRNA(Phe), cytoplasmic + 21 tRNA(Pro), cytoplasmic + 32 tRNA(Ser), cytoplasmic + 17 tRNA(Thr), cytoplasmic + 18 tRNA(Asp), cytoplasmic + KLMA 50178 peptide + 17 s_1583 + 33 s_1591  (cytoplasm)

15837. r_KLMA_50183_peptide_translation
   771 ATP + 1542 H2O + 771 GTP + 35 Val-tRNA(Val) + 23 Ile-tRNA(Ile) + 32 Leu-tRNA(Leu) + 14 Met-tRNA(Met) + 5 Cys-tRNA(Cys) + 5 His-tRNA(His) + 12 Tyr-tRNA(Tyr) + 30 Ala-tRNA(Ala) + 14 Asn-tRNA(Asn) + 14 Gln-tRNA(Gln) + 41 Gly-tRNA(Gly) + 28 Lys-tRNA(Lys) + 11 Phe-tRNA(Phe) + 9 Pro-tRNA(Pro) + 28 Ser-tRNA(Ser) + 24 Thr-tRNA(Thr) + 21 Asp-tRNA(Asp) + 15 s_0428 + 24 s_0748 → 1542 H+ + 771 ADP + 1542 phosphate + 771 GDP + 35 tRNA(Val), cytoplasmic + 23 tRNA(Ile), cytoplasmic + 32 tRNA(Leu), cytoplasmic + 14 tRNA(Met), cytoplasmic + 5 tRNA(Cys), cytoplasmic + 5 tRNA(His), cytoplasmic + 12 tRNA(Tyr), cytoplasmic + 30 tRNA(Ala), cytoplasmic + 14 tRNA(Asn), cytoplasmic + 14 tRNA(Gln), cytoplasmic + 41 tRNA(Gly), cytoplasmic + 28 tRNA(Lys), cytoplasmic + 11 tRNA(Phe), cytoplasmic + 9 tRNA(Pro), cytoplasmic + 28 tRNA(Ser), cytoplasmic + 24 tRNA(Thr), cytoplasmic + 21 tRNA(Asp), cytoplasmic + KLMA 50183 peptide + 15 s_1583 + 24 s_1591  (cytoplasm)

15838. r_KLMA_50192_peptide_translation
   465 ATP + 930 H2O + 465 GTP + 17 Val-tRNA(Val) + 23 Ile-tRNA(Ile) + 26 Leu-tRNA(Leu) + 6 Trp-tRNA(Trp) + 5 Met-tRNA(Met) + 4 Cys-tRNA(Cys) + 5 His-tRNA(His) + 11 Tyr-tRNA(Tyr) + 12 Ala-tRNA(Ala) + 6 Asn-tRNA(Asn) + 7 Gln-tRNA(Gln) + 17 Gly-tRNA(Gly) + 13 Lys-tRNA(Lys) + 19 Phe-tRNA(Phe) + 7 Pro-tRNA(Pro) + 17 Ser-tRNA(Ser) + 8 Thr-tRNA(Thr) + 11 Asp-tRNA(Asp) + 10 s_0428 + 8 s_0748 → 930 H+ + 465 ADP + 930 phosphate + 465 GDP + 17 tRNA(Val), cytoplasmic + 23 tRNA(Ile), cytoplasmic + 26 tRNA(Leu), cytoplasmic + 6 tRNA(Trp), cytoplasmic + 5 tRNA(Met), cytoplasmic + 4 tRNA(Cys), cytoplasmic + 5 tRNA(His), cytoplasmic + 11 tRNA(Tyr), cytoplasmic + 12 tRNA(Ala), cytoplasmic + 6 tRNA(Asn), cytoplasmic + 7 tRNA(Gln), cytoplasmic + 17 tRNA(Gly), cytoplasmic + 13 tRNA(Lys), cytoplasmic + 19 tRNA(Phe), cytoplasmic + 7 tRNA(Pro), cytoplasmic + 17 tRNA(Ser), cytoplasmic + 8 tRNA(Thr), cytoplasmic + 11 tRNA(Asp), cytoplasmic + KLMA 50192 peptide + 10 s_1583 + 8 s_1591  (cytoplasm)

15839. r_KLMA_50193_peptide_translation
   1109 ATP + 2218 H2O + 1109 GTP + 37 Val-tRNA(Val) + 30 Ile-tRNA(Ile) + 51 Leu-tRNA(Leu) + 5 Trp-tRNA(Trp) + 16 Met-tRNA(Met) + 6 Cys-tRNA(Cys) + 10 His-tRNA(His) + 25 Tyr-tRNA(Tyr) + 26 Ala-tRNA(Ala) + 22 Asn-tRNA(Asn) + 14 Gln-tRNA(Gln) + 29 Gly-tRNA(Gly) + 41 Lys-tRNA(Lys) + 23 Phe-tRNA(Phe) + 21 Pro-tRNA(Pro) + 46 Ser-tRNA(Ser) + 30 Thr-tRNA(Thr) + 39 Asp-tRNA(Asp) + 39 s_0428 + 44 s_0748 → 2218 H+ + 1109 ADP + 2218 phosphate + 1109 GDP + 37 tRNA(Val), cytoplasmic + 30 tRNA(Ile), cytoplasmic + 51 tRNA(Leu), cytoplasmic + 5 tRNA(Trp), cytoplasmic + 16 tRNA(Met), cytoplasmic + 6 tRNA(Cys), cytoplasmic + 10 tRNA(His), cytoplasmic + 25 tRNA(Tyr), cytoplasmic + 26 tRNA(Ala), cytoplasmic + 22 tRNA(Asn), cytoplasmic + 14 tRNA(Gln), cytoplasmic + 29 tRNA(Gly), cytoplasmic + 41 tRNA(Lys), cytoplasmic + 23 tRNA(Phe), cytoplasmic + 21 tRNA(Pro), cytoplasmic + 46 tRNA(Ser), cytoplasmic + 30 tRNA(Thr), cytoplasmic + 39 tRNA(Asp), cytoplasmic + KLMA 50193 peptide + 39 s_1583 + 44 s_1591  (cytoplasm)

15840. r_KLMA_50195_peptide_translation
   479 ATP + 958 H2O + 479 GTP + 14 Val-tRNA(Val) + 17 Ile-tRNA(Ile) + 16 Leu-tRNA(Leu) + 3 Trp-tRNA(Trp) + 6 Met-tRNA(Met) + Cys-tRNA(Cys) + 7 His-tRNA(His) + 7 Tyr-tRNA(Tyr) + 12 Ala-tRNA(Ala) + 14 Asn-tRNA(Asn) + 9 Gln-tRNA(Gln) + 13 Gly-tRNA(Gly) + 24 Lys-tRNA(Lys) + 14 Phe-tRNA(Phe) + 11 Pro-tRNA(Pro) + 18 Ser-tRNA(Ser) + 19 Thr-tRNA(Thr) + 9 Asp-tRNA(Asp) + 14 s_0428 + 11 s_0748 → 958 H+ + 479 ADP + 958 phosphate + 479 GDP + 14 tRNA(Val), cytoplasmic + 17 tRNA(Ile), cytoplasmic + 16 tRNA(Leu), cytoplasmic + 3 tRNA(Trp), cytoplasmic + 6 tRNA(Met), cytoplasmic + tRNA(Cys), cytoplasmic + 7 tRNA(His), cytoplasmic + 7 tRNA(Tyr), cytoplasmic + 12 tRNA(Ala), cytoplasmic + 14 tRNA(Asn), cytoplasmic + 9 tRNA(Gln), cytoplasmic + 13 tRNA(Gly), cytoplasmic + 24 tRNA(Lys), cytoplasmic + 14 tRNA(Phe), cytoplasmic + 11 tRNA(Pro), cytoplasmic + 18 tRNA(Ser), cytoplasmic + 19 tRNA(Thr), cytoplasmic + 9 tRNA(Asp), cytoplasmic + KLMA 50195 peptide + 14 s_1583 + 11 s_1591  (cytoplasm)

15841. r_KLMA_50197_peptide_translation
   3787 ATP + 7574 H2O + 3787 GTP + 93 Val-tRNA(Val) + 131 Ile-tRNA(Ile) + 174 Leu-tRNA(Leu) + 35 Trp-tRNA(Trp) + 63 Met-tRNA(Met) + 29 Cys-tRNA(Cys) + 37 His-tRNA(His) + 105 Tyr-tRNA(Tyr) + 135 Ala-tRNA(Ala) + 79 Asn-tRNA(Asn) + 83 Gln-tRNA(Gln) + 125 Gly-tRNA(Gly) + 84 Lys-tRNA(Lys) + 120 Phe-tRNA(Phe) + 87 Pro-tRNA(Pro) + 123 Ser-tRNA(Ser) + 94 Thr-tRNA(Thr) + 94 Asp-tRNA(Asp) + 109 s_0428 + 93 s_0748 → 7574 H+ + 3787 ADP + 7574 phosphate + 3787 GDP + 93 tRNA(Val), cytoplasmic + 131 tRNA(Ile), cytoplasmic + 174 tRNA(Leu), cytoplasmic + 35 tRNA(Trp), cytoplasmic + 63 tRNA(Met), cytoplasmic + 29 tRNA(Cys), cytoplasmic + 37 tRNA(His), cytoplasmic + 105 tRNA(Tyr), cytoplasmic + 135 tRNA(Ala), cytoplasmic + 79 tRNA(Asn), cytoplasmic + 83 tRNA(Gln), cytoplasmic + 125 tRNA(Gly), cytoplasmic + 84 tRNA(Lys), cytoplasmic + 120 tRNA(Phe), cytoplasmic + 87 tRNA(Pro), cytoplasmic + 123 tRNA(Ser), cytoplasmic + 94 tRNA(Thr), cytoplasmic + 94 tRNA(Asp), cytoplasmic + KLMA 50197 peptide + 109 s_1583 + 93 s_1591  (cytoplasm)

15842. r_KLMA_50217_peptide_translation
   639 ATP + 1278 H2O + 639 GTP + 14 Val-tRNA(Val) + 21 Ile-tRNA(Ile) + 31 Leu-tRNA(Leu) + 2 Trp-tRNA(Trp) + 9 Met-tRNA(Met) + 4 Cys-tRNA(Cys) + 9 His-tRNA(His) + 12 Tyr-tRNA(Tyr) + 13 Ala-tRNA(Ala) + 15 Asn-tRNA(Asn) + 10 Gln-tRNA(Gln) + 24 Gly-tRNA(Gly) + 27 Lys-tRNA(Lys) + 15 Phe-tRNA(Phe) + 13 Pro-tRNA(Pro) + 19 Ser-tRNA(Ser) + 22 Thr-tRNA(Thr) + 21 Asp-tRNA(Asp) + 16 s_0428 + 22 s_0748 → 1278 H+ + 639 ADP + 1278 phosphate + 639 GDP + 14 tRNA(Val), cytoplasmic + 21 tRNA(Ile), cytoplasmic + 31 tRNA(Leu), cytoplasmic + 2 tRNA(Trp), cytoplasmic + 9 tRNA(Met), cytoplasmic + 4 tRNA(Cys), cytoplasmic + 9 tRNA(His), cytoplasmic + 12 tRNA(Tyr), cytoplasmic + 13 tRNA(Ala), cytoplasmic + 15 tRNA(Asn), cytoplasmic + 10 tRNA(Gln), cytoplasmic + 24 tRNA(Gly), cytoplasmic + 27 tRNA(Lys), cytoplasmic + 15 tRNA(Phe), cytoplasmic + 13 tRNA(Pro), cytoplasmic + 19 tRNA(Ser), cytoplasmic + 22 tRNA(Thr), cytoplasmic + 21 tRNA(Asp), cytoplasmic + KLMA 50217 peptide + 16 s_1583 + 22 s_1591  (cytoplasm)

15843. r_KLMA_50226_peptide_translation
   423 ATP + 846 H2O + 423 GTP + 18 Val-tRNA(Val) + 13 Ile-tRNA(Ile) + 22 Leu-tRNA(Leu) + 2 Trp-tRNA(Trp) + 4 Met-tRNA(Met) + Cys-tRNA(Cys) + 2 His-tRNA(His) + 8 Tyr-tRNA(Tyr) + 8 Ala-tRNA(Ala) + 8 Asn-tRNA(Asn) + 9 Gln-tRNA(Gln) + 14 Gly-tRNA(Gly) + 15 Lys-tRNA(Lys) + 11 Phe-tRNA(Phe) + 9 Pro-tRNA(Pro) + 17 Ser-tRNA(Ser) + 9 Thr-tRNA(Thr) + 17 Asp-tRNA(Asp) + 11 s_0428 + 13 s_0748 → 846 H+ + 423 ADP + 846 phosphate + 423 GDP + 18 tRNA(Val), cytoplasmic + 13 tRNA(Ile), cytoplasmic + 22 tRNA(Leu), cytoplasmic + 2 tRNA(Trp), cytoplasmic + 4 tRNA(Met), cytoplasmic + tRNA(Cys), cytoplasmic + 2 tRNA(His), cytoplasmic + 8 tRNA(Tyr), cytoplasmic + 8 tRNA(Ala), cytoplasmic + 8 tRNA(Asn), cytoplasmic + 9 tRNA(Gln), cytoplasmic + 14 tRNA(Gly), cytoplasmic + 15 tRNA(Lys), cytoplasmic + 11 tRNA(Phe), cytoplasmic + 9 tRNA(Pro), cytoplasmic + 17 tRNA(Ser), cytoplasmic + 9 tRNA(Thr), cytoplasmic + 17 tRNA(Asp), cytoplasmic + KLMA 50226 peptide + 11 s_1583 + 13 s_1591  (cytoplasm)

15844. r_KLMA_50229_peptide_translation
   421 ATP + 842 H2O + 421 GTP + 12 Val-tRNA(Val) + 24 Ile-tRNA(Ile) + 18 Leu-tRNA(Leu) + 8 Met-tRNA(Met) + 3 Cys-tRNA(Cys) + 6 His-tRNA(His) + 11 Tyr-tRNA(Tyr) + 11 Ala-tRNA(Ala) + 11 Asn-tRNA(Asn) + 6 Gln-tRNA(Gln) + 10 Gly-tRNA(Gly) + 15 Lys-tRNA(Lys) + 4 Phe-tRNA(Phe) + 8 Pro-tRNA(Pro) + 19 Ser-tRNA(Ser) + 4 Thr-tRNA(Thr) + 13 Asp-tRNA(Asp) + 7 s_0428 + 20 s_0748 → 842 H+ + 421 ADP + 842 phosphate + 421 GDP + 12 tRNA(Val), cytoplasmic + 24 tRNA(Ile), cytoplasmic + 18 tRNA(Leu), cytoplasmic + 8 tRNA(Met), cytoplasmic + 3 tRNA(Cys), cytoplasmic + 6 tRNA(His), cytoplasmic + 11 tRNA(Tyr), cytoplasmic + 11 tRNA(Ala), cytoplasmic + 11 tRNA(Asn), cytoplasmic + 6 tRNA(Gln), cytoplasmic + 10 tRNA(Gly), cytoplasmic + 15 tRNA(Lys), cytoplasmic + 4 tRNA(Phe), cytoplasmic + 8 tRNA(Pro), cytoplasmic + 19 tRNA(Ser), cytoplasmic + 4 tRNA(Thr), cytoplasmic + 13 tRNA(Asp), cytoplasmic + KLMA 50229 peptide + 7 s_1583 + 20 s_1591  (cytoplasm)

15845. r_KLMA_50231_peptide_translation
   789 ATP + 1578 H2O + 789 GTP + 27 Val-tRNA(Val) + 20 Ile-tRNA(Ile) + 41 Leu-tRNA(Leu) + 3 Trp-tRNA(Trp) + 10 Met-tRNA(Met) + 2 Cys-tRNA(Cys) + 9 His-tRNA(His) + 14 Tyr-tRNA(Tyr) + 33 Ala-tRNA(Ala) + 16 Asn-tRNA(Asn) + 20 Gln-tRNA(Gln) + 31 Gly-tRNA(Gly) + 27 Lys-tRNA(Lys) + 14 Phe-tRNA(Phe) + 17 Pro-tRNA(Pro) + 27 Ser-tRNA(Ser) + 25 Thr-tRNA(Thr) + 20 Asp-tRNA(Asp) + 16 s_0428 + 22 s_0748 → 1578 H+ + 789 ADP + 1578 phosphate + 789 GDP + 27 tRNA(Val), cytoplasmic + 20 tRNA(Ile), cytoplasmic + 41 tRNA(Leu), cytoplasmic + 3 tRNA(Trp), cytoplasmic + 10 tRNA(Met), cytoplasmic + 2 tRNA(Cys), cytoplasmic + 9 tRNA(His), cytoplasmic + 14 tRNA(Tyr), cytoplasmic + 33 tRNA(Ala), cytoplasmic + 16 tRNA(Asn), cytoplasmic + 20 tRNA(Gln), cytoplasmic + 31 tRNA(Gly), cytoplasmic + 27 tRNA(Lys), cytoplasmic + 14 tRNA(Phe), cytoplasmic + 17 tRNA(Pro), cytoplasmic + 27 tRNA(Ser), cytoplasmic + 25 tRNA(Thr), cytoplasmic + 20 tRNA(Asp), cytoplasmic + KLMA 50231 peptide + 16 s_1583 + 22 s_1591  (cytoplasm)

15846. r_KLMA_50232_peptide_translation
   1169 ATP + 2338 H2O + 1169 GTP + 46 Val-tRNA(Val) + 50 Ile-tRNA(Ile) + 63 Leu-tRNA(Leu) + 11 Trp-tRNA(Trp) + 12 Met-tRNA(Met) + 14 Cys-tRNA(Cys) + 8 His-tRNA(His) + 24 Tyr-tRNA(Tyr) + 43 Ala-tRNA(Ala) + 20 Asn-tRNA(Asn) + 14 Gln-tRNA(Gln) + 46 Gly-tRNA(Gly) + 27 Lys-tRNA(Lys) + 38 Phe-tRNA(Phe) + 20 Pro-tRNA(Pro) + 58 Ser-tRNA(Ser) + 24 Thr-tRNA(Thr) + 20 Asp-tRNA(Asp) + 23 s_0428 + 23 s_0748 → 2338 H+ + 1169 ADP + 2338 phosphate + 1169 GDP + 46 tRNA(Val), cytoplasmic + 50 tRNA(Ile), cytoplasmic + 63 tRNA(Leu), cytoplasmic + 11 tRNA(Trp), cytoplasmic + 12 tRNA(Met), cytoplasmic + 14 tRNA(Cys), cytoplasmic + 8 tRNA(His), cytoplasmic + 24 tRNA(Tyr), cytoplasmic + 43 tRNA(Ala), cytoplasmic + 20 tRNA(Asn), cytoplasmic + 14 tRNA(Gln), cytoplasmic + 46 tRNA(Gly), cytoplasmic + 27 tRNA(Lys), cytoplasmic + 38 tRNA(Phe), cytoplasmic + 20 tRNA(Pro), cytoplasmic + 58 tRNA(Ser), cytoplasmic + 24 tRNA(Thr), cytoplasmic + 20 tRNA(Asp), cytoplasmic + KLMA 50232 peptide + 23 s_1583 + 23 s_1591  (cytoplasm)

15847. r_KLMA_50233_peptide_translation
   1347 ATP + 2694 H2O + 1347 GTP + 51 Val-tRNA(Val) + 53 Ile-tRNA(Ile) + 71 Leu-tRNA(Leu) + 11 Trp-tRNA(Trp) + 22 Met-tRNA(Met) + 3 Cys-tRNA(Cys) + 12 His-tRNA(His) + 27 Tyr-tRNA(Tyr) + 49 Ala-tRNA(Ala) + 23 Asn-tRNA(Asn) + 16 Gln-tRNA(Gln) + 46 Gly-tRNA(Gly) + 29 Lys-tRNA(Lys) + 26 Phe-tRNA(Phe) + 33 Pro-tRNA(Pro) + 57 Ser-tRNA(Ser) + 47 Thr-tRNA(Thr) + 22 Asp-tRNA(Asp) + 33 s_0428 + 42 s_0748 → 2694 H+ + 1347 ADP + 2694 phosphate + 1347 GDP + 51 tRNA(Val), cytoplasmic + 53 tRNA(Ile), cytoplasmic + 71 tRNA(Leu), cytoplasmic + 11 tRNA(Trp), cytoplasmic + 22 tRNA(Met), cytoplasmic + 3 tRNA(Cys), cytoplasmic + 12 tRNA(His), cytoplasmic + 27 tRNA(Tyr), cytoplasmic + 49 tRNA(Ala), cytoplasmic + 23 tRNA(Asn), cytoplasmic + 16 tRNA(Gln), cytoplasmic + 46 tRNA(Gly), cytoplasmic + 29 tRNA(Lys), cytoplasmic + 26 tRNA(Phe), cytoplasmic + 33 tRNA(Pro), cytoplasmic + 57 tRNA(Ser), cytoplasmic + 47 tRNA(Thr), cytoplasmic + 22 tRNA(Asp), cytoplasmic + KLMA 50233 peptide + 33 s_1583 + 42 s_1591  (cytoplasm)

15848. r_KLMA_50235_peptide_translation
   1359 ATP + 2718 H2O + 1359 GTP + 42 Val-tRNA(Val) + 49 Ile-tRNA(Ile) + 70 Leu-tRNA(Leu) + 13 Trp-tRNA(Trp) + 11 Met-tRNA(Met) + 9 Cys-tRNA(Cys) + 17 His-tRNA(His) + 32 Tyr-tRNA(Tyr) + 44 Ala-tRNA(Ala) + 36 Asn-tRNA(Asn) + 20 Gln-tRNA(Gln) + 35 Gly-tRNA(Gly) + 49 Lys-tRNA(Lys) + 38 Phe-tRNA(Phe) + 30 Pro-tRNA(Pro) + 40 Ser-tRNA(Ser) + 40 Thr-tRNA(Thr) + 32 Asp-tRNA(Asp) + 29 s_0428 + 43 s_0748 → 2718 H+ + 1359 ADP + 2718 phosphate + 1359 GDP + 42 tRNA(Val), cytoplasmic + 49 tRNA(Ile), cytoplasmic + 70 tRNA(Leu), cytoplasmic + 13 tRNA(Trp), cytoplasmic + 11 tRNA(Met), cytoplasmic + 9 tRNA(Cys), cytoplasmic + 17 tRNA(His), cytoplasmic + 32 tRNA(Tyr), cytoplasmic + 44 tRNA(Ala), cytoplasmic + 36 tRNA(Asn), cytoplasmic + 20 tRNA(Gln), cytoplasmic + 35 tRNA(Gly), cytoplasmic + 49 tRNA(Lys), cytoplasmic + 38 tRNA(Phe), cytoplasmic + 30 tRNA(Pro), cytoplasmic + 40 tRNA(Ser), cytoplasmic + 40 tRNA(Thr), cytoplasmic + 32 tRNA(Asp), cytoplasmic + KLMA 50235 peptide + 29 s_1583 + 43 s_1591  (cytoplasm)

15849. r_KLMA_50241_peptide_translation
   453 ATP + 906 H2O + 453 GTP + 12 Val-tRNA(Val) + 11 Ile-tRNA(Ile) + 14 Leu-tRNA(Leu) + 7 Trp-tRNA(Trp) + 3 Met-tRNA(Met) + 2 Cys-tRNA(Cys) + 3 His-tRNA(His) + 4 Tyr-tRNA(Tyr) + 13 Ala-tRNA(Ala) + 8 Asn-tRNA(Asn) + 8 Gln-tRNA(Gln) + 9 Gly-tRNA(Gly) + 18 Lys-tRNA(Lys) + 15 Phe-tRNA(Phe) + 12 Pro-tRNA(Pro) + 21 Ser-tRNA(Ser) + 11 Thr-tRNA(Thr) + 14 Asp-tRNA(Asp) + 18 s_0428 + 23 s_0748 → 906 H+ + 453 ADP + 906 phosphate + 453 GDP + 12 tRNA(Val), cytoplasmic + 11 tRNA(Ile), cytoplasmic + 14 tRNA(Leu), cytoplasmic + 7 tRNA(Trp), cytoplasmic + 3 tRNA(Met), cytoplasmic + 2 tRNA(Cys), cytoplasmic + 3 tRNA(His), cytoplasmic + 4 tRNA(Tyr), cytoplasmic + 13 tRNA(Ala), cytoplasmic + 8 tRNA(Asn), cytoplasmic + 8 tRNA(Gln), cytoplasmic + 9 tRNA(Gly), cytoplasmic + 18 tRNA(Lys), cytoplasmic + 15 tRNA(Phe), cytoplasmic + 12 tRNA(Pro), cytoplasmic + 21 tRNA(Ser), cytoplasmic + 11 tRNA(Thr), cytoplasmic + 14 tRNA(Asp), cytoplasmic + KLMA 50241 peptide + 18 s_1583 + 23 s_1591  (cytoplasm)

15850. r_KLMA_50250_peptide_translation
   1845 ATP + 3690 H2O + 1845 GTP + 66 Val-tRNA(Val) + 83 Ile-tRNA(Ile) + 106 Leu-tRNA(Leu) + 15 Trp-tRNA(Trp) + 22 Met-tRNA(Met) + 4 Cys-tRNA(Cys) + 25 His-tRNA(His) + 46 Tyr-tRNA(Tyr) + 50 Ala-tRNA(Ala) + 49 Asn-tRNA(Asn) + 28 Gln-tRNA(Gln) + 46 Gly-tRNA(Gly) + 46 Lys-tRNA(Lys) + 73 Phe-tRNA(Phe) + 33 Pro-tRNA(Pro) + 64 Ser-tRNA(Ser) + 49 Thr-tRNA(Thr) + 43 Asp-tRNA(Asp) + 29 s_0428 + 45 s_0748 → 3690 H+ + 1845 ADP + 3690 phosphate + 1845 GDP + 66 tRNA(Val), cytoplasmic + 83 tRNA(Ile), cytoplasmic + 106 tRNA(Leu), cytoplasmic + 15 tRNA(Trp), cytoplasmic + 22 tRNA(Met), cytoplasmic + 4 tRNA(Cys), cytoplasmic + 25 tRNA(His), cytoplasmic + 46 tRNA(Tyr), cytoplasmic + 50 tRNA(Ala), cytoplasmic + 49 tRNA(Asn), cytoplasmic + 28 tRNA(Gln), cytoplasmic + 46 tRNA(Gly), cytoplasmic + 46 tRNA(Lys), cytoplasmic + 73 tRNA(Phe), cytoplasmic + 33 tRNA(Pro), cytoplasmic + 64 tRNA(Ser), cytoplasmic + 49 tRNA(Thr), cytoplasmic + 43 tRNA(Asp), cytoplasmic + KLMA 50250 peptide + 29 s_1583 + 45 s_1591  (cytoplasm)

15851. r_KLMA_50258_peptide_translation
   915 ATP + 1830 H2O + 915 GTP + 36 Val-tRNA(Val) + 35 Ile-tRNA(Ile) + 34 Leu-tRNA(Leu) + 8 Trp-tRNA(Trp) + 13 Met-tRNA(Met) + 5 Cys-tRNA(Cys) + 9 His-tRNA(His) + 22 Tyr-tRNA(Tyr) + 25 Ala-tRNA(Ala) + 19 Asn-tRNA(Asn) + 19 Gln-tRNA(Gln) + 22 Gly-tRNA(Gly) + 31 Lys-tRNA(Lys) + 12 Phe-tRNA(Phe) + 19 Pro-tRNA(Pro) + 30 Ser-tRNA(Ser) + 23 Thr-tRNA(Thr) + 26 Asp-tRNA(Asp) + 30 s_0428 + 39 s_0748 → 1830 H+ + 915 ADP + 1830 phosphate + 915 GDP + 36 tRNA(Val), cytoplasmic + 35 tRNA(Ile), cytoplasmic + 34 tRNA(Leu), cytoplasmic + 8 tRNA(Trp), cytoplasmic + 13 tRNA(Met), cytoplasmic + 5 tRNA(Cys), cytoplasmic + 9 tRNA(His), cytoplasmic + 22 tRNA(Tyr), cytoplasmic + 25 tRNA(Ala), cytoplasmic + 19 tRNA(Asn), cytoplasmic + 19 tRNA(Gln), cytoplasmic + 22 tRNA(Gly), cytoplasmic + 31 tRNA(Lys), cytoplasmic + 12 tRNA(Phe), cytoplasmic + 19 tRNA(Pro), cytoplasmic + 30 tRNA(Ser), cytoplasmic + 23 tRNA(Thr), cytoplasmic + 26 tRNA(Asp), cytoplasmic + KLMA 50258 peptide + 30 s_1583 + 39 s_1591  (cytoplasm)

15852. r_KLMA_50260_peptide_translation
   693 ATP + 1386 H2O + 693 GTP + 17 Val-tRNA(Val) + 11 Ile-tRNA(Ile) + 29 Leu-tRNA(Leu) + 8 Trp-tRNA(Trp) + 9 Met-tRNA(Met) + 2 Cys-tRNA(Cys) + 8 His-tRNA(His) + 14 Tyr-tRNA(Tyr) + 35 Ala-tRNA(Ala) + 29 Asn-tRNA(Asn) + 12 Gln-tRNA(Gln) + 27 Gly-tRNA(Gly) + 30 Lys-tRNA(Lys) + 18 Phe-tRNA(Phe) + 14 Pro-tRNA(Pro) + 14 Ser-tRNA(Ser) + 16 Thr-tRNA(Thr) + 18 Asp-tRNA(Asp) + 11 s_0428 + 24 s_0748 → 1386 H+ + 693 ADP + 1386 phosphate + 693 GDP + 17 tRNA(Val), cytoplasmic + 11 tRNA(Ile), cytoplasmic + 29 tRNA(Leu), cytoplasmic + 8 tRNA(Trp), cytoplasmic + 9 tRNA(Met), cytoplasmic + 2 tRNA(Cys), cytoplasmic + 8 tRNA(His), cytoplasmic + 14 tRNA(Tyr), cytoplasmic + 35 tRNA(Ala), cytoplasmic + 29 tRNA(Asn), cytoplasmic + 12 tRNA(Gln), cytoplasmic + 27 tRNA(Gly), cytoplasmic + 30 tRNA(Lys), cytoplasmic + 18 tRNA(Phe), cytoplasmic + 14 tRNA(Pro), cytoplasmic + 14 tRNA(Ser), cytoplasmic + 16 tRNA(Thr), cytoplasmic + 18 tRNA(Asp), cytoplasmic + KLMA 50260 peptide + 11 s_1583 + 24 s_1591  (cytoplasm)

15853. r_KLMA_50267_peptide_translation
   763 ATP + 1526 H2O + 763 GTP + 25 Val-tRNA(Val) + 46 Ile-tRNA(Ile) + 44 Leu-tRNA(Leu) + 7 Trp-tRNA(Trp) + 13 Met-tRNA(Met) + 6 Cys-tRNA(Cys) + 9 His-tRNA(His) + 16 Tyr-tRNA(Tyr) + 16 Ala-tRNA(Ala) + 13 Asn-tRNA(Asn) + 11 Gln-tRNA(Gln) + 19 Gly-tRNA(Gly) + 20 Lys-tRNA(Lys) + 25 Phe-tRNA(Phe) + 18 Pro-tRNA(Pro) + 35 Ser-tRNA(Ser) + 21 Thr-tRNA(Thr) + 10 Asp-tRNA(Asp) + 17 s_0428 + 10 s_0748 → 1526 H+ + 763 ADP + 1526 phosphate + 763 GDP + 25 tRNA(Val), cytoplasmic + 46 tRNA(Ile), cytoplasmic + 44 tRNA(Leu), cytoplasmic + 7 tRNA(Trp), cytoplasmic + 13 tRNA(Met), cytoplasmic + 6 tRNA(Cys), cytoplasmic + 9 tRNA(His), cytoplasmic + 16 tRNA(Tyr), cytoplasmic + 16 tRNA(Ala), cytoplasmic + 13 tRNA(Asn), cytoplasmic + 11 tRNA(Gln), cytoplasmic + 19 tRNA(Gly), cytoplasmic + 20 tRNA(Lys), cytoplasmic + 25 tRNA(Phe), cytoplasmic + 18 tRNA(Pro), cytoplasmic + 35 tRNA(Ser), cytoplasmic + 21 tRNA(Thr), cytoplasmic + 10 tRNA(Asp), cytoplasmic + KLMA 50267 peptide + 17 s_1583 + 10 s_1591  (cytoplasm)

15854. r_KLMA_50269_peptide_translation
   867 ATP + 1734 H2O + 867 GTP + 29 Val-tRNA(Val) + 22 Ile-tRNA(Ile) + 30 Leu-tRNA(Leu) + 3 Trp-tRNA(Trp) + 10 Met-tRNA(Met) + 7 Cys-tRNA(Cys) + 8 His-tRNA(His) + 13 Tyr-tRNA(Tyr) + 25 Ala-tRNA(Ala) + 8 Asn-tRNA(Asn) + 17 Gln-tRNA(Gln) + 26 Gly-tRNA(Gly) + 49 Lys-tRNA(Lys) + 35 Phe-tRNA(Phe) + 21 Pro-tRNA(Pro) + 26 Ser-tRNA(Ser) + 23 Thr-tRNA(Thr) + 40 Asp-tRNA(Asp) + 14 s_0428 + 27 s_0748 → 1734 H+ + 867 ADP + 1734 phosphate + 867 GDP + 29 tRNA(Val), cytoplasmic + 22 tRNA(Ile), cytoplasmic + 30 tRNA(Leu), cytoplasmic + 3 tRNA(Trp), cytoplasmic + 10 tRNA(Met), cytoplasmic + 7 tRNA(Cys), cytoplasmic + 8 tRNA(His), cytoplasmic + 13 tRNA(Tyr), cytoplasmic + 25 tRNA(Ala), cytoplasmic + 8 tRNA(Asn), cytoplasmic + 17 tRNA(Gln), cytoplasmic + 26 tRNA(Gly), cytoplasmic + 49 tRNA(Lys), cytoplasmic + 35 tRNA(Phe), cytoplasmic + 21 tRNA(Pro), cytoplasmic + 26 tRNA(Ser), cytoplasmic + 23 tRNA(Thr), cytoplasmic + 40 tRNA(Asp), cytoplasmic + KLMA 50269 peptide + 14 s_1583 + 27 s_1591  (cytoplasm)

15855. r_KLMA_50270_peptide_translation
   423 ATP + 846 H2O + 423 GTP + 15 Val-tRNA(Val) + 15 Ile-tRNA(Ile) + 16 Leu-tRNA(Leu) + Trp-tRNA(Trp) + 8 Met-tRNA(Met) + 7 Cys-tRNA(Cys) + 8 His-tRNA(His) + 6 Tyr-tRNA(Tyr) + 17 Ala-tRNA(Ala) + 9 Asn-tRNA(Asn) + 4 Gln-tRNA(Gln) + 13 Gly-tRNA(Gly) + 12 Lys-tRNA(Lys) + 5 Phe-tRNA(Phe) + 8 Pro-tRNA(Pro) + 11 Ser-tRNA(Ser) + 13 Thr-tRNA(Thr) + 19 Asp-tRNA(Asp) + 10 s_0428 + 14 s_0748 → 846 H+ + 423 ADP + 846 phosphate + 423 GDP + 15 tRNA(Val), cytoplasmic + 15 tRNA(Ile), cytoplasmic + 16 tRNA(Leu), cytoplasmic + tRNA(Trp), cytoplasmic + 8 tRNA(Met), cytoplasmic + 7 tRNA(Cys), cytoplasmic + 8 tRNA(His), cytoplasmic + 6 tRNA(Tyr), cytoplasmic + 17 tRNA(Ala), cytoplasmic + 9 tRNA(Asn), cytoplasmic + 4 tRNA(Gln), cytoplasmic + 13 tRNA(Gly), cytoplasmic + 12 tRNA(Lys), cytoplasmic + 5 tRNA(Phe), cytoplasmic + 8 tRNA(Pro), cytoplasmic + 11 tRNA(Ser), cytoplasmic + 13 tRNA(Thr), cytoplasmic + 19 tRNA(Asp), cytoplasmic + KLMA 50270 peptide + 10 s_1583 + 14 s_1591  (cytoplasm)

15856. r_KLMA_50271_peptide_translation
   691 ATP + 1382 H2O + 691 GTP + 22 Val-tRNA(Val) + 22 Ile-tRNA(Ile) + 46 Leu-tRNA(Leu) + 7 Trp-tRNA(Trp) + 8 Met-tRNA(Met) + 4 Cys-tRNA(Cys) + 10 His-tRNA(His) + 25 Tyr-tRNA(Tyr) + 32 Ala-tRNA(Ala) + 9 Asn-tRNA(Asn) + 13 Gln-tRNA(Gln) + 19 Gly-tRNA(Gly) + 25 Lys-tRNA(Lys) + 23 Phe-tRNA(Phe) + 12 Pro-tRNA(Pro) + 21 Ser-tRNA(Ser) + 18 Thr-tRNA(Thr) + 5 Asp-tRNA(Asp) + 9 s_0428 + 15 s_0748 → 1382 H+ + 691 ADP + 1382 phosphate + 691 GDP + 22 tRNA(Val), cytoplasmic + 22 tRNA(Ile), cytoplasmic + 46 tRNA(Leu), cytoplasmic + 7 tRNA(Trp), cytoplasmic + 8 tRNA(Met), cytoplasmic + 4 tRNA(Cys), cytoplasmic + 10 tRNA(His), cytoplasmic + 25 tRNA(Tyr), cytoplasmic + 32 tRNA(Ala), cytoplasmic + 9 tRNA(Asn), cytoplasmic + 13 tRNA(Gln), cytoplasmic + 19 tRNA(Gly), cytoplasmic + 25 tRNA(Lys), cytoplasmic + 23 tRNA(Phe), cytoplasmic + 12 tRNA(Pro), cytoplasmic + 21 tRNA(Ser), cytoplasmic + 18 tRNA(Thr), cytoplasmic + 5 tRNA(Asp), cytoplasmic + KLMA 50271 peptide + 9 s_1583 + 15 s_1591  (cytoplasm)

15857. r_KLMA_50274_peptide_translation
   1297 ATP + 2594 H2O + 1297 GTP + 51 Val-tRNA(Val) + 58 Ile-tRNA(Ile) + 51 Leu-tRNA(Leu) + 12 Met-tRNA(Met) + Cys-tRNA(Cys) + 9 His-tRNA(His) + 13 Tyr-tRNA(Tyr) + 50 Ala-tRNA(Ala) + 39 Asn-tRNA(Asn) + 18 Gln-tRNA(Gln) + 43 Gly-tRNA(Gly) + 55 Lys-tRNA(Lys) + 20 Phe-tRNA(Phe) + 21 Pro-tRNA(Pro) + 39 Ser-tRNA(Ser) + 41 Thr-tRNA(Thr) + 51 Asp-tRNA(Asp) + 30 s_0428 + 46 s_0748 → 2594 H+ + 1297 ADP + 2594 phosphate + 1297 GDP + 51 tRNA(Val), cytoplasmic + 58 tRNA(Ile), cytoplasmic + 51 tRNA(Leu), cytoplasmic + 12 tRNA(Met), cytoplasmic + tRNA(Cys), cytoplasmic + 9 tRNA(His), cytoplasmic + 13 tRNA(Tyr), cytoplasmic + 50 tRNA(Ala), cytoplasmic + 39 tRNA(Asn), cytoplasmic + 18 tRNA(Gln), cytoplasmic + 43 tRNA(Gly), cytoplasmic + 55 tRNA(Lys), cytoplasmic + 20 tRNA(Phe), cytoplasmic + 21 tRNA(Pro), cytoplasmic + 39 tRNA(Ser), cytoplasmic + 41 tRNA(Thr), cytoplasmic + 51 tRNA(Asp), cytoplasmic + KLMA 50274 peptide + 30 s_1583 + 46 s_1591  (cytoplasm)

15858. r_KLMA_50278_peptide_translation
   1225 ATP + 2450 H2O + 1225 GTP + 41 Val-tRNA(Val) + 46 Ile-tRNA(Ile) + 50 Leu-tRNA(Leu) + 23 Trp-tRNA(Trp) + 17 Met-tRNA(Met) + 13 Cys-tRNA(Cys) + 6 His-tRNA(His) + 37 Tyr-tRNA(Tyr) + 37 Ala-tRNA(Ala) + 22 Asn-tRNA(Asn) + 14 Gln-tRNA(Gln) + 35 Gly-tRNA(Gly) + 35 Lys-tRNA(Lys) + 46 Phe-tRNA(Phe) + 25 Pro-tRNA(Pro) + 53 Ser-tRNA(Ser) + 34 Thr-tRNA(Thr) + 23 Asp-tRNA(Asp) + 25 s_0428 + 30 s_0748 → 2450 H+ + 1225 ADP + 2450 phosphate + 1225 GDP + 41 tRNA(Val), cytoplasmic + 46 tRNA(Ile), cytoplasmic + 50 tRNA(Leu), cytoplasmic + 23 tRNA(Trp), cytoplasmic + 17 tRNA(Met), cytoplasmic + 13 tRNA(Cys), cytoplasmic + 6 tRNA(His), cytoplasmic + 37 tRNA(Tyr), cytoplasmic + 37 tRNA(Ala), cytoplasmic + 22 tRNA(Asn), cytoplasmic + 14 tRNA(Gln), cytoplasmic + 35 tRNA(Gly), cytoplasmic + 35 tRNA(Lys), cytoplasmic + 46 tRNA(Phe), cytoplasmic + 25 tRNA(Pro), cytoplasmic + 53 tRNA(Ser), cytoplasmic + 34 tRNA(Thr), cytoplasmic + 23 tRNA(Asp), cytoplasmic + KLMA 50278 peptide + 25 s_1583 + 30 s_1591  (cytoplasm)

15859. r_KLMA_50283_peptide_translation
   2701 ATP + 5402 H2O + 2701 GTP + 99 Val-tRNA(Val) + 71 Ile-tRNA(Ile) + 127 Leu-tRNA(Leu) + 17 Trp-tRNA(Trp) + 36 Met-tRNA(Met) + 19 Cys-tRNA(Cys) + 26 His-tRNA(His) + 27 Tyr-tRNA(Tyr) + 112 Ala-tRNA(Ala) + 59 Asn-tRNA(Asn) + 55 Gln-tRNA(Gln) + 104 Gly-tRNA(Gly) + 73 Lys-tRNA(Lys) + 59 Phe-tRNA(Phe) + 67 Pro-tRNA(Pro) + 110 Ser-tRNA(Ser) + 71 Thr-tRNA(Thr) + 75 Asp-tRNA(Asp) + 53 s_0428 + 90 s_0748 → 5402 H+ + 2701 ADP + 5402 phosphate + 2701 GDP + 99 tRNA(Val), cytoplasmic + 71 tRNA(Ile), cytoplasmic + 127 tRNA(Leu), cytoplasmic + 17 tRNA(Trp), cytoplasmic + 36 tRNA(Met), cytoplasmic + 19 tRNA(Cys), cytoplasmic + 26 tRNA(His), cytoplasmic + 27 tRNA(Tyr), cytoplasmic + 112 tRNA(Ala), cytoplasmic + 59 tRNA(Asn), cytoplasmic + 55 tRNA(Gln), cytoplasmic + 104 tRNA(Gly), cytoplasmic + 73 tRNA(Lys), cytoplasmic + 59 tRNA(Phe), cytoplasmic + 67 tRNA(Pro), cytoplasmic + 110 tRNA(Ser), cytoplasmic + 71 tRNA(Thr), cytoplasmic + 75 tRNA(Asp), cytoplasmic + KLMA 50283 peptide + 53 s_1583 + 90 s_1591  (cytoplasm)

15860. r_KLMA_50284_peptide_translation
   637 ATP + 1274 H2O + 637 GTP + 17 Val-tRNA(Val) + 15 Ile-tRNA(Ile) + 31 Leu-tRNA(Leu) + 11 Trp-tRNA(Trp) + 13 Met-tRNA(Met) + 6 Cys-tRNA(Cys) + 18 His-tRNA(His) + 19 Tyr-tRNA(Tyr) + 25 Ala-tRNA(Ala) + 9 Asn-tRNA(Asn) + 13 Gln-tRNA(Gln) + 16 Gly-tRNA(Gly) + 17 Lys-tRNA(Lys) + 28 Phe-tRNA(Phe) + 15 Pro-tRNA(Pro) + 18 Ser-tRNA(Ser) + 14 Thr-tRNA(Thr) + 8 Asp-tRNA(Asp) + 9 s_0428 + 16 s_0748 → 1274 H+ + 637 ADP + 1274 phosphate + 637 GDP + 17 tRNA(Val), cytoplasmic + 15 tRNA(Ile), cytoplasmic + 31 tRNA(Leu), cytoplasmic + 11 tRNA(Trp), cytoplasmic + 13 tRNA(Met), cytoplasmic + 6 tRNA(Cys), cytoplasmic + 18 tRNA(His), cytoplasmic + 19 tRNA(Tyr), cytoplasmic + 25 tRNA(Ala), cytoplasmic + 9 tRNA(Asn), cytoplasmic + 13 tRNA(Gln), cytoplasmic + 16 tRNA(Gly), cytoplasmic + 17 tRNA(Lys), cytoplasmic + 28 tRNA(Phe), cytoplasmic + 15 tRNA(Pro), cytoplasmic + 18 tRNA(Ser), cytoplasmic + 14 tRNA(Thr), cytoplasmic + 8 tRNA(Asp), cytoplasmic + KLMA 50284 peptide + 9 s_1583 + 16 s_1591  (cytoplasm)

15861. r_KLMA_50290_peptide_translation
   2879 ATP + 5758 H2O + 2879 GTP + 89 Val-tRNA(Val) + 103 Ile-tRNA(Ile) + 141 Leu-tRNA(Leu) + 17 Trp-tRNA(Trp) + 27 Met-tRNA(Met) + 20 Cys-tRNA(Cys) + 26 His-tRNA(His) + 55 Tyr-tRNA(Tyr) + 78 Ala-tRNA(Ala) + 77 Asn-tRNA(Asn) + 42 Gln-tRNA(Gln) + 70 Gly-tRNA(Gly) + 81 Lys-tRNA(Lys) + 83 Phe-tRNA(Phe) + 64 Pro-tRNA(Pro) + 160 Ser-tRNA(Ser) + 74 Thr-tRNA(Thr) + 76 Asp-tRNA(Asp) + 65 s_0428 + 91 s_0748 → 5758 H+ + 2879 ADP + 5758 phosphate + 2879 GDP + 89 tRNA(Val), cytoplasmic + 103 tRNA(Ile), cytoplasmic + 141 tRNA(Leu), cytoplasmic + 17 tRNA(Trp), cytoplasmic + 27 tRNA(Met), cytoplasmic + 20 tRNA(Cys), cytoplasmic + 26 tRNA(His), cytoplasmic + 55 tRNA(Tyr), cytoplasmic + 78 tRNA(Ala), cytoplasmic + 77 tRNA(Asn), cytoplasmic + 42 tRNA(Gln), cytoplasmic + 70 tRNA(Gly), cytoplasmic + 81 tRNA(Lys), cytoplasmic + 83 tRNA(Phe), cytoplasmic + 64 tRNA(Pro), cytoplasmic + 160 tRNA(Ser), cytoplasmic + 74 tRNA(Thr), cytoplasmic + 76 tRNA(Asp), cytoplasmic + KLMA 50290 peptide + 65 s_1583 + 91 s_1591  (cytoplasm)

15862. r_KLMA_50295_peptide_translation
   3295 ATP + 6590 H2O + 3295 GTP + 58 Val-tRNA(Val) + 83 Ile-tRNA(Ile) + 154 Leu-tRNA(Leu) + 11 Trp-tRNA(Trp) + 43 Met-tRNA(Met) + 8 Cys-tRNA(Cys) + 31 His-tRNA(His) + 45 Tyr-tRNA(Tyr) + 155 Ala-tRNA(Ala) + 98 Asn-tRNA(Asn) + 111 Gln-tRNA(Gln) + 77 Gly-tRNA(Gly) + 113 Lys-tRNA(Lys) + 50 Phe-tRNA(Phe) + 98 Pro-tRNA(Pro) + 107 Ser-tRNA(Ser) + 104 Thr-tRNA(Thr) + 95 Asp-tRNA(Asp) + 88 s_0428 + 118 s_0748 → 6590 H+ + 3295 ADP + 6590 phosphate + 3295 GDP + 58 tRNA(Val), cytoplasmic + 83 tRNA(Ile), cytoplasmic + 154 tRNA(Leu), cytoplasmic + 11 tRNA(Trp), cytoplasmic + 43 tRNA(Met), cytoplasmic + 8 tRNA(Cys), cytoplasmic + 31 tRNA(His), cytoplasmic + 45 tRNA(Tyr), cytoplasmic + 155 tRNA(Ala), cytoplasmic + 98 tRNA(Asn), cytoplasmic + 111 tRNA(Gln), cytoplasmic + 77 tRNA(Gly), cytoplasmic + 113 tRNA(Lys), cytoplasmic + 50 tRNA(Phe), cytoplasmic + 98 tRNA(Pro), cytoplasmic + 107 tRNA(Ser), cytoplasmic + 104 tRNA(Thr), cytoplasmic + 95 tRNA(Asp), cytoplasmic + KLMA 50295 peptide + 88 s_1583 + 118 s_1591  (cytoplasm)

15863. r_KLMA_50296_peptide_translation
   539 ATP + 1078 H2O + 539 GTP + 20 Val-tRNA(Val) + 25 Ile-tRNA(Ile) + 21 Leu-tRNA(Leu) + 3 Met-tRNA(Met) + Cys-tRNA(Cys) + 2 His-tRNA(His) + 12 Tyr-tRNA(Tyr) + 33 Ala-tRNA(Ala) + 14 Asn-tRNA(Asn) + 8 Gln-tRNA(Gln) + 20 Gly-tRNA(Gly) + 21 Lys-tRNA(Lys) + 7 Phe-tRNA(Phe) + 9 Pro-tRNA(Pro) + 11 Ser-tRNA(Ser) + 17 Thr-tRNA(Thr) + 16 Asp-tRNA(Asp) + 12 s_0428 + 17 s_0748 → 1078 H+ + 539 ADP + 1078 phosphate + 539 GDP + 20 tRNA(Val), cytoplasmic + 25 tRNA(Ile), cytoplasmic + 21 tRNA(Leu), cytoplasmic + 3 tRNA(Met), cytoplasmic + tRNA(Cys), cytoplasmic + 2 tRNA(His), cytoplasmic + 12 tRNA(Tyr), cytoplasmic + 33 tRNA(Ala), cytoplasmic + 14 tRNA(Asn), cytoplasmic + 8 tRNA(Gln), cytoplasmic + 20 tRNA(Gly), cytoplasmic + 21 tRNA(Lys), cytoplasmic + 7 tRNA(Phe), cytoplasmic + 9 tRNA(Pro), cytoplasmic + 11 tRNA(Ser), cytoplasmic + 17 tRNA(Thr), cytoplasmic + 16 tRNA(Asp), cytoplasmic + KLMA 50296 peptide + 12 s_1583 + 17 s_1591  (cytoplasm)

15864. r_KLMA_50297_peptide_translation
   1153 ATP + 2306 H2O + 1153 GTP + 48 Val-tRNA(Val) + 38 Ile-tRNA(Ile) + 50 Leu-tRNA(Leu) + Trp-tRNA(Trp) + 14 Met-tRNA(Met) + 6 Cys-tRNA(Cys) + 15 His-tRNA(His) + 21 Tyr-tRNA(Tyr) + 45 Ala-tRNA(Ala) + 26 Asn-tRNA(Asn) + 16 Gln-tRNA(Gln) + 42 Gly-tRNA(Gly) + 31 Lys-tRNA(Lys) + 25 Phe-tRNA(Phe) + 24 Pro-tRNA(Pro) + 49 Ser-tRNA(Ser) + 29 Thr-tRNA(Thr) + 33 Asp-tRNA(Asp) + 30 s_0428 + 33 s_0748 → 2306 H+ + 1153 ADP + 2306 phosphate + 1153 GDP + 48 tRNA(Val), cytoplasmic + 38 tRNA(Ile), cytoplasmic + 50 tRNA(Leu), cytoplasmic + tRNA(Trp), cytoplasmic + 14 tRNA(Met), cytoplasmic + 6 tRNA(Cys), cytoplasmic + 15 tRNA(His), cytoplasmic + 21 tRNA(Tyr), cytoplasmic + 45 tRNA(Ala), cytoplasmic + 26 tRNA(Asn), cytoplasmic + 16 tRNA(Gln), cytoplasmic + 42 tRNA(Gly), cytoplasmic + 31 tRNA(Lys), cytoplasmic + 25 tRNA(Phe), cytoplasmic + 24 tRNA(Pro), cytoplasmic + 49 tRNA(Ser), cytoplasmic + 29 tRNA(Thr), cytoplasmic + 33 tRNA(Asp), cytoplasmic + KLMA 50297 peptide + 30 s_1583 + 33 s_1591  (cytoplasm)

15865. r_KLMA_50301_peptide_translation
   1187 ATP + 2374 H2O + 1187 GTP + 42 Val-tRNA(Val) + 36 Ile-tRNA(Ile) + 48 Leu-tRNA(Leu) + 5 Trp-tRNA(Trp) + 12 Met-tRNA(Met) + 11 Cys-tRNA(Cys) + 16 His-tRNA(His) + 11 Tyr-tRNA(Tyr) + 41 Ala-tRNA(Ala) + 37 Asn-tRNA(Asn) + 18 Gln-tRNA(Gln) + 49 Gly-tRNA(Gly) + 40 Lys-tRNA(Lys) + 26 Phe-tRNA(Phe) + 23 Pro-tRNA(Pro) + 47 Ser-tRNA(Ser) + 36 Thr-tRNA(Thr) + 36 Asp-tRNA(Asp) + 23 s_0428 + 36 s_0748 → 2374 H+ + 1187 ADP + 2374 phosphate + 1187 GDP + 42 tRNA(Val), cytoplasmic + 36 tRNA(Ile), cytoplasmic + 48 tRNA(Leu), cytoplasmic + 5 tRNA(Trp), cytoplasmic + 12 tRNA(Met), cytoplasmic + 11 tRNA(Cys), cytoplasmic + 16 tRNA(His), cytoplasmic + 11 tRNA(Tyr), cytoplasmic + 41 tRNA(Ala), cytoplasmic + 37 tRNA(Asn), cytoplasmic + 18 tRNA(Gln), cytoplasmic + 49 tRNA(Gly), cytoplasmic + 40 tRNA(Lys), cytoplasmic + 26 tRNA(Phe), cytoplasmic + 23 tRNA(Pro), cytoplasmic + 47 tRNA(Ser), cytoplasmic + 36 tRNA(Thr), cytoplasmic + 36 tRNA(Asp), cytoplasmic + KLMA 50301 peptide + 23 s_1583 + 36 s_1591  (cytoplasm)

15866. r_KLMA_50304_peptide_translation
   4281 ATP + 8562 H2O + 4281 GTP + 150 Val-tRNA(Val) + 136 Ile-tRNA(Ile) + 200 Leu-tRNA(Leu) + 25 Trp-tRNA(Trp) + 47 Met-tRNA(Met) + 36 Cys-tRNA(Cys) + 46 His-tRNA(His) + 61 Tyr-tRNA(Tyr) + 152 Ala-tRNA(Ala) + 93 Asn-tRNA(Asn) + 65 Gln-tRNA(Gln) + 170 Gly-tRNA(Gly) + 152 Lys-tRNA(Lys) + 77 Phe-tRNA(Phe) + 92 Pro-tRNA(Pro) + 150 Ser-tRNA(Ser) + 107 Thr-tRNA(Thr) + 140 Asp-tRNA(Asp) + 103 s_0428 + 138 s_0748 → 8562 H+ + 4281 ADP + 8562 phosphate + 4281 GDP + 150 tRNA(Val), cytoplasmic + 136 tRNA(Ile), cytoplasmic + 200 tRNA(Leu), cytoplasmic + 25 tRNA(Trp), cytoplasmic + 47 tRNA(Met), cytoplasmic + 36 tRNA(Cys), cytoplasmic + 46 tRNA(His), cytoplasmic + 61 tRNA(Tyr), cytoplasmic + 152 tRNA(Ala), cytoplasmic + 93 tRNA(Asn), cytoplasmic + 65 tRNA(Gln), cytoplasmic + 170 tRNA(Gly), cytoplasmic + 152 tRNA(Lys), cytoplasmic + 77 tRNA(Phe), cytoplasmic + 92 tRNA(Pro), cytoplasmic + 150 tRNA(Ser), cytoplasmic + 107 tRNA(Thr), cytoplasmic + 140 tRNA(Asp), cytoplasmic + KLMA 50304 peptide + 103 s_1583 + 138 s_1591  (cytoplasm)

15867. r_KLMA_50315_peptide_translation
   771 ATP + 1542 H2O + 771 GTP + 44 Val-tRNA(Val) + 16 Ile-tRNA(Ile) + 24 Leu-tRNA(Leu) + 3 Trp-tRNA(Trp) + 7 Met-tRNA(Met) + 13 Cys-tRNA(Cys) + 11 His-tRNA(His) + 6 Tyr-tRNA(Tyr) + 34 Ala-tRNA(Ala) + 9 Asn-tRNA(Asn) + 11 Gln-tRNA(Gln) + 44 Gly-tRNA(Gly) + 29 Lys-tRNA(Lys) + 16 Phe-tRNA(Phe) + 12 Pro-tRNA(Pro) + 21 Ser-tRNA(Ser) + 31 Thr-tRNA(Thr) + 24 Asp-tRNA(Asp) + 10 s_0428 + 20 s_0748 → 1542 H+ + 771 ADP + 1542 phosphate + 771 GDP + 44 tRNA(Val), cytoplasmic + 16 tRNA(Ile), cytoplasmic + 24 tRNA(Leu), cytoplasmic + 3 tRNA(Trp), cytoplasmic + 7 tRNA(Met), cytoplasmic + 13 tRNA(Cys), cytoplasmic + 11 tRNA(His), cytoplasmic + 6 tRNA(Tyr), cytoplasmic + 34 tRNA(Ala), cytoplasmic + 9 tRNA(Asn), cytoplasmic + 11 tRNA(Gln), cytoplasmic + 44 tRNA(Gly), cytoplasmic + 29 tRNA(Lys), cytoplasmic + 16 tRNA(Phe), cytoplasmic + 12 tRNA(Pro), cytoplasmic + 21 tRNA(Ser), cytoplasmic + 31 tRNA(Thr), cytoplasmic + 24 tRNA(Asp), cytoplasmic + KLMA 50315 peptide + 10 s_1583 + 20 s_1591  (cytoplasm)